One subsystem of AGORA2 Escherichia coli KTE213, a genome-scale metabolic model of Escherichia coli KTE213, version 2.01: 12 reactions and 22 genes.

- L-cysteinylglycine + H2O → L-cysteine + Glycine in the cytosol. Alanyl Aminopeptidase (Cys-Gly) (EC 3.4.11.1, 3.4.11.2, 3.4.11.23, 3.4.13.-, 3.4.13.18), encoded by (WP_001018194.1 or A171_RS01930) or A171_RS03705 or A171_RS13570 or A171_RS21030 or A171_RS01450 or A171_RS21755 or (WP_000133560.1 or A171_RS12670) or (A171_RS21755 or A171_RS03370).
- ATP + L-cysteine + L-glutamate → ADP + gamma-L-Glutamyl-L-cysteine + H+ + phosphate in the cytosol. Gamma-Glutamylcysteine Synthetase (EC 6.3.2.2), encoded by A171_RS11690 or WP_000611791.1.
- ATP + gamma-L-Glutamyl-L-cysteine + Glycine → ADP + Reduced glutathione + H+ + phosphate in the cytosol. Glutathione Synthetase (EC 6.3.2.3), encoded by A171_RS10600 or WP_000593273.1.
- 15(S)-HPETE(1-) + 2 Reduced glutathione ⇌ Oxidized glutathione + H2O + (15S)-15-Hydroxy-5,8,11-cis-13-trans-eicosatetraenoate in the cytosol. Glutathione: 15-HPETE oxidoreductase, encoded by A171_RS17455 or WP_001154187.1.
- 2 Reduced glutathione + NADP+ ⇌ Oxidized glutathione + H+ + NADPH in the cytosol. glutathione disulfide reductase (EC 1.8.1.7), encoded by A171_RS07860.
- 2 Reduced glutathione + Hydrogen peroxide → Oxidized glutathione + 2 H2O in the cytosol. Glutathione Peroxidase (EC 1.11.1.9), encoded by (WP_001154187.1 or A171_RS17455) or (A171_RS17455 or WP_001154187.1).
- (gamma-Glutamylcysteine)n-glycine + Reduced glutathione ⇌ [Glu(-Cys)]n+1-Gly + Glycine in the cytosol. Glutathione:poly(4-glutamyl-cysteinyl)glycine 4-glutamylcysteinyltransferase, encoded by WP_000595061.1.
- 5-oxoprolinate + ATP + 2 H2O → ADP + L-glutamate + H+ + phosphate in the cytosol. 5-Oxoproline Amidohydrolase (ATP-Hydrolysing) (Ir) (EC 3.5.2.9), encoded by A171_RS10645 or WP_000105566.1.
- L-3-Cyanoalanine + L-glutamate + H+ ⇌ gamma-Glutamyl-beta-cyanoalanine + H2O in the cytosol. (5-Glutamyl)-peptide:amino-acid 5-glutamyltransferase (EC 2.3.2.2), encoded by A171_RS08145.
- L-3-Cyanoalanine + L-glutamate + 2 H+ → gamma-Glutamyl-3-aminopropiononitrile + CO2 + H2O in the cytosol. (5-Glutamyl)-peptide:amino-acid 5-glutamyltransferase (EC 2.3.2.2), encoded by A171_RS08145.
- L-cysteinylglycine + L-glutamate → Reduced glutathione + H2O in the cytosol. Gamma-glutamyltransferase (EC 2.3.2.2), encoded by A171_RS08145.
- N1,N8-Bis(glutathionyl)spermidine + Hydroperoxide ⇌ H2O + ROH + Trypanothione disulfide in the cytosol. trypanothione:hydroperoxide oxidoreductase, encoded by WP_001068682.1.

Subsystem: Glutathione metabolism